Others in Acinetobacter baumannii AB TG2022
Subsystem of AGORA2 Acinetobacter baumannii AB TG2022, a genome-scale metabolic model of Acinetobacter baumannii AB TG2022, version 2.01. It holds 4 reactions and 8 genes.

1. Malonate decarboxylase (MALDC), EC 4.1.1.89
   Malonate + H+ -> Acetate + CO2  (cytosol)
   Genes: unknown gene and B772_RS0110350 and unknown gene and B772_RS0110370 and unknown gene and B772_RS0110360 and B772_RS0110365
   MetaNetX MNXR8903

2. NADPH protein-disulfide oxidoreductase (PRODTHLOX)
   NADP+ + Protein dithiol <-> H+ + NADPH + Protein disulfide  (cytosol)
   Genes: B772_RS0100395
   MetaNetX MNXR7442

3. Tricarballylate oxidase (TCBO)
   Ubiquinone-8 + Tricarballylate -> cis-Aconitate + Ubiquinol-8  (cytosol)
   Genes: B772_RS0118875 and B772_RS0118870
   MetaNetX MNXR80843

4. Peptide-methionine thioredoxin-disulfide S-oxidoreductase (TRDOXOX)
   H2O + Peptide-L-methionine + Oxidized thioredoxin <-> Peptide-L-methionine (R)-S-oxide + Reduced thioredoxin  (cytosol)
   Genes: B772_RS0110580
   MetaNetX MNXR85179

Genes: B772_RS0110350, B772_RS0110370, B772_RS0110360, B772_RS0110365, B772_RS0100395, B772_RS0118875, B772_RS0118870, B772_RS0110580